C_acetobutylicum (DriesClose/Validation-PaRMMoSaHN): TCA cycle VIII (Chlamydia)
Organism: an organism or community that the file does not name
16 reactions and 11 genes.

reaction | equation | compartment | EC | gene rule | PMID
rxn00260_c0: L-Aspartate:2-oxoglutarate aminotransferase | 2-Oxoglutarate + L-Aspartate ⇌ L-Glutamate + Oxaloacetate | cytosol | 2.6.1.1 | BCPNCO_02110 or BCPNCO_05295 or BCPNCO_08855 or BCPNCO_09390 or BCPNCO_12185 | -
rxn00493_c0: L-Phenylalanine:2-oxoglutarate aminotransferase | 2-Oxoglutarate + L-Phenylalanine ⇌ L-Glutamate + Phenylpyruvate | cytosol | 2.6.1.1, 2.6.1.57, 2.6.1.27 | BCPNCO_02110 or BCPNCO_05295 or BCPNCO_08855 or BCPNCO_09390 or BCPNCO_12185 | -
rxn00527_c0: L-Tyrosine:2-oxoglutarate aminotransferase | 2-Oxoglutarate + L-Tyrosine ⇌ L-Glutamate + p-hydroxyphenylpyruvate | cytosol | 2.6.1.1 | BCPNCO_02110 or BCPNCO_05295 or BCPNCO_08855 or BCPNCO_09390 or BCPNCO_12185 | -
rxn00647_c0: L-Cysteine:2-oxoglutarate aminotransferase | 2-Oxoglutarate + L-Cysteine ⇌ L-Glutamate + Mercaptopyruvate | cytosol | 2.6.1.1 | BCPNCO_02110 or BCPNCO_05295 or BCPNCO_08855 or BCPNCO_09390 or BCPNCO_12185 | -
rxn01757_c0: L-Cysteate:2-oxoglutarate aminotransferase | 2-Oxoglutarate + L-Cysteate ⇌ L-Glutamate + 3-Sulfopyruvate | cytosol | 2.6.1.1 | BCPNCO_02110 or BCPNCO_05295 or BCPNCO_08855 or BCPNCO_09390 or BCPNCO_12185 | -
rxn01906_c0: 3-Sulfino-L-alanine:2-oxoglutarate aminotransferase | 2-Oxoglutarate + 3-Sulfinoalanine ⇌ L-Glutamate + 3-Sulfinopyruvate | cytosol | 2.6.1.1 | BCPNCO_02110 or BCPNCO_05295 or BCPNCO_08855 or BCPNCO_09390 or BCPNCO_12185 | -
rxn15507_c0: L-erythro-4-Hydroxyglutamate:2-oxoglutarate aminotransferase | 2-Oxoglutarate + (2S,4R)-2-amino-4-hydroxypentanedioate ⇌ L-Glutamate + (2R)-2-hydroxy-4-oxopentanedioate | cytosol | 2.6.1.1 | BCPNCO_02110 or BCPNCO_05295 or BCPNCO_08855 or BCPNCO_09390 or BCPNCO_12185 | -
rxn00799_c0: (S)-malate hydro-lyase (fumarate-forming) | L-Malate ⇌ H2O + Fumarate | cytosol | 4.2.1.2 | BCPNCO_01520 or BCPNCO_08550 | -
rxn08527_c0: fumarate reductase | Fumarate + Menaquinol 8 → Succinate + Menaquinone 8 | cytosol | 1.3.5.1 | BCPNCO_00580 | -
rxn00285_c0: Succinate:CoA ligase (ADP-forming) | ATP + CoA + Succinate ⇌ Phosphate + ADP + Succinyl-CoA | cytosol | 6.2.1.5 | BCPNCO_19940 and BCPNCO_19945 | -
rxn09272_c0: fumarate reductase complex (i.e. FRD, involved in anaerobic respiration, repressed in aerobic respiration) | Succinate + Ubiquinone-8 → Fumarate + Ubiquinol-8 | cytosol | 1.3.5.1 | BCPNCO_05410 | -
rxn08528_c0: fumarate reductase | Fumarate + 2-Demethylmenaquinol 8 → Succinate + 2-Demethylmenaquinone 8 | cytosol | 1.3.5.1 | BCPNCO_00580 | -
rxn09417_c0: Succinic dehydrogenase | Succinate + Ubiquinone-6 → Fumarate + Ubiquinol-6 | cytosol | 1.3.5.1 | BCPNCO_05410 | -
rxn13706_c0: succinate dehydrogenase (menaquinol 7:0 proton) | Fumarate [cytosol] + mql7 [extracellular space] ⇌ Succinate [cytosol] + Menaquinone 7 [extracellular space] | several | 1.3.5.1 | BCPNCO_00580 | -
rxn13707_c0: succinate dehydrogenase (methylmenaquinol 7: 0proton) | Fumarate [cytosol] + methymenaquinol 7 [extracellular space] → Succinate [cytosol] + methylmenaquinone 7 [extracellular space] | several | 1.3.5.1 | BCPNCO_00580 | -
rxn01731_c0: Itaconate:CoA ligase (ADP-forming) | H+ + ATP + CoA + Itaconate ⇌ Phosphate + ADP + Itaconyl-CoA | cytosol | 6.2.1.5 | BCPNCO_19940 and BCPNCO_19945 | -

Genes: BCPNCO_02110, BCPNCO_05295, BCPNCO_08855, BCPNCO_09390, BCPNCO_12185, BCPNCO_19940, BCPNCO_19945, BCPNCO_01520, BCPNCO_08550, BCPNCO_00580, BCPNCO_05410